SRR9274671.asm1 (Gibbons-Lab/2021_microbiome_course_data): Cofactor and Prosthetic Group Metabolism
Organism: an organism or community that the file does not name
18 reactions and 15 genes.
The model file names no subsystems; reactions are grouped by the subsystem or pathway that their identifiers have in BiGG, VMH, KEGG or MetaCyc, so a group may be only a fragment of its pathway.

1. 4-(cytidine 5'-diphospho)-2-C-methyl-D-erythritol kinase (CDPMEK_1)
   4-(cytidine 5'-diphospho)-2-C-methyl-D-erythritol + ATP => 2-phospho-4-(cytidine 5'-diphospho)-2-C-methyl-D-erythritol + ADP + H+  (cytosol)
   Genes: k141_32_214

2. Dephospho-CoA kinase (DPCOAK_1)
   ATP + Dephospho-CoA => ADP + Coenzyme A + H+  (cytosol)
   Genes: k141_44_34

3. ATP:GTP 3'-diphosphotransferase (GTPDPK_1), EC 2.7.6.5
   ATP + GTP => AMP + Guanosine 3'-diphosphate 5'-triphosphate + H+  (cytosol)
   Genes: k141_35_2 or k141_35_36
   Rhea 22088, 22089; KEGG R00429; MetaNetX MNXR100457

4. Hydroxymethylpyrimidine kinase (ATP) (HMPK1_1)
   4-Amino-5-hydroxymethyl-2-methylpyrimidine + ATP => 4-Amino-2-methyl-5-phosphomethylpyrimidine + ADP + H+  (cytosol)
   Genes: k141_64_78

5. Lipoate-ATP adenylate transferase (LIPATPT_2)
   ATP + H+ + Lipoate => Lipoyl-AMP + Diphosphate  (cytosol)
   Genes: k141_13_56

6. NAD kinase (NADK_1)
   ATP + Nicotinamide adenine dinucleotide => ADP + Nicotinamide adenine dinucleotide phosphate + H+  (cytosol)
   Genes: k141_44_84

7. Phosphopantothenate-cysteine ligase (PPNCL2_1)
   D-4'-Phosphopantothenate + CTP + L-Cysteine => N-((R)-4-Phosphopantothenoyl)-L-cysteine + CMP + Diphosphate + H+  (cytosol)

8. Pyridoxal kinase (PYDXK_1)
   ATP + Pyridoxal => ADP + Pyridoxal 5'-phosphate + H+  (cytosol)
   Genes: k141_64_78

9. Riboflavin kinase (RBFK_1)
   ATP + Riboflavin C17H20N4O6 => ADP + FMN C17H19N4O9P + H+  (cytosol)
   Genes: k141_4_11

10. FMN adenylyltransferase (FMNAT_1)
   ATP + FMN C17H19N4O9P + H+ => Flavin adenine dinucleotide oxidized + Diphosphate  (cytosol)
   Genes: k141_4_11

11. Riboflavin synthase (RBFSa_1)
   4-(1-D-Ribitylamino)-5-aminouracil + 3,4-dihydroxy-2-butanone 4-phosphate => 6,7-Dimethyl-8-(1-D-ribityl)lumazine + 2 H2O + Phosphate  (cytosol)

12. Staphyloferrin A Mediated Iron Acquisition (SMIA1)
   Fe2+ + Staphyloferrin A <=> Iron bound extracellular staphyloferrin A  (extracellular space)
   Genes: k141_44_39

13. Staphyloferrin B Mediated Iron Acquisition (SMIB1)
   Fe2+ + Staphyloferrin B <=> Iron bound extracellular staphyloferrin B  (extracellular space)
   Genes: k141_44_39

14. Hydrogen peroxide reductase (thioredoxin) (THIORDXi), EC 1.11.1.15, 1.11.1.16
   Hydrogen peroxide + Reduced thioredoxin => 2 H2O + Oxidized thioredoxin  (cytosol)
   Genes: k141_13_64 or k141_32_176 or k141_54_23 or (k141_13_64 and k141_32_176)
   MetaNetX MNXR104815

15. Thiazole phosphate synthesis (THZPSN_1)
   ATP + L-Cysteine + 1-deoxy-D-xylulose 5-phosphate + L-Tyrosine => 4-Hydroxy-benzyl alcohol + 4-Methyl-5-(2-phosphoethyl)-thiazole + L-Alanine + AMP + CO2 + H2O + Diphosphate + H+  (cytosol)
   Genes: k141_35_64

16. Glycine-cleavage complex (GCCa_1)
   GcvH N6-(lipoyl)lysine + Glycine + H+ => CO2 + S-Aminomethyldihydrolipoylprotein (gcvH)  (cytosol)
   Genes: k141_13_60

17. Glycine cleavage complex (GCCb_1)
   S-Aminomethyldihydrolipoylprotein (gcvH) + 5,6,7,8-Tetrahydrofolate => Dihydrolipolprotein (gcvH) + 5,10-Methylenetetrahydrofolate + Ammonium  (cytosol)
   Genes: k141_13_60

18. Glycine-cleavage complex (GCCc_1)
   Dihydrolipolprotein (gcvH) + Nicotinamide adenine dinucleotide <=> GcvH N6-(lipoyl)lysine + H+ + Nicotinamide adenine dinucleotide - reduced  (cytosol)
   Genes: k141_13_60 and k141_44_116

Genes: k141_32_214, k141_44_34, k141_4_11, k141_13_60, k141_44_116, k141_35_2, k141_35_36, k141_64_78, k141_13_56, k141_44_84, k141_44_39, k141_13_64, k141_32_176, k141_54_23, k141_35_64